Organism: Saccharomyces cerevisiae S288C
Source: YMDB

## Reactions of these enzymes among the pathway's metabolites
1. PA(14:1(11Z)/18:0) + Hydrogen Ion + Cytidine triphosphate => Pyrophosphate + CDP-DG(14:1(11Z)/18:0); enzyme: Phosphatidate cytidylyltransferase (CDS1), Phosphatidate cytidylyltransferase, mitochondrial (TAM41)
2. CDP-DG(14:1(11Z)/18:0) + Glycerol 3-phosphate => PGP(14:1(11Z)/18:0) + Hydrogen Ion + Cytidine monophosphate; enzyme: CDP-diacylglycerol--glycerol-3-phosphate 3-phosphatidyltransferase (PGS1)
3. PGP(14:1(11Z)/18:0) + Water => Phosphate + PG(14:1(11Z)/18:0); enzyme: Phosphatidylglycerophosphatase GEP4, mitochondrial (GEP4)
4. PG(14:1(11Z)/18:0) + CDP-DG(18:0/18:1(9Z)) => Cytidine monophosphate + Hydrogen Ion + CL(14:1(11Z)/18:0/18:0/18:1(9Z)); enzyme: Cardiolipin synthase (CRD1)
5. CL(14:1(11Z)/18:0/18:0/18:1(9Z)) => 1-MLCL(0:0/16:0/16:0/16:0); enzyme: Cld1p (N1P9W4)
6. 2-MLCL(16:0/16:0/16:0/0:0) => CL(14:1(11Z)/18:0/18:0/18:1(9Z)); enzyme: Taz1p (N1NWI7)

## Proteins
Probable 1-acyl-sn-glycerol-3-phosphate acyltransferase (SLC1, YDL052C, P33333); Glycerol-3-phosphate O-acyltransferase 1 (GPT1, YBL011W, P32784); Glycerol-3-phosphate O-acyltransferase 2 (GPT2, YKR067W, P36148); Lysophospholipid acyltransferase (ALE1, YOR175C, Q08548); CDP-diacylglycerol--glycerol-3-phosphate 3-phosphatidyltransferase (PGS1, YCL004W, P25578); Phosphatidate cytidylyltransferase (CDS1, YBR029C, P38221); Cardiolipin synthase (CRD1, YDL142C, Q07560); Lipase 5 (TGL5, YOR081C, Q12043); Lipase 4 (TGL4, YKR089C, P36165); Phosphatidylglycerophosphatase GEP4, mitochondrial (GEP4, YHR100C, P38812); Taz1p (N1NWI7); Cld1p (N1P9W4); Mitochondrial distribution and morphology protein 35 (MDM35, YKL053C-A, O60200); Mitochondrial distribution and morphology protein 10 (MDM10, YAL010C, P18409); Maintenance of mitochondrial morphology protein 1 (MMM1, YLL006W, P41800); Mitochondrial distribution and morphology protein 34 (MDM34, YGL219C, P53083); Phosphatidate cytidylyltransferase, mitochondrial (TAM41, YGR046W, P53230); Protein UPS1, mitochondrial (UPS1, YLR193C, Q05776); Lysophosphatidic acid:oleoyl-CoA acyltransferase 1 (LOA1, YPR139C, Q06508); Mitochondrial distribution and morphology protein 12 (MDM12, YOL009C, Q92328)

## Metabolites
Coenzyme A; Glycerol 3-phosphate; Pyrophosphate; LPA(16:0/0:0); Cytidine triphosphate; Palmityl-CoA; Dihydroxyacetone phosphate; Cytidine monophosphate; NADPH; NADP; hexadec-2-enoyl-CoA; palmitoyl-CoA; hydron; water; phosphate; PA(16:0/16:1(9Z)); CL(14:1(11Z)/18:0/18:0/18:1(9Z)); 1-MLCL(0:0/16:0/16:0/16:0); 2-MLCL(16:0/16:0/16:0/0:0); CDP-DG(14:1(11Z)/18:0); CDP-DG(18:0/18:1(9Z)); PA(14:1(11Z)/18:0); PGP(14:1(11Z)/18:0); PG(14:1(11Z)/18:0); Glycerone phosphate

Pathway: Cardiolipin Biosynthesis CL(14:1(11Z)/18:0/18:0/18:1(9Z)) (PW010239)